Achromobacter xylosoxidans GCA_001558915.2 (cristalzucsd/Achromobacter_xylosoxidans): Valine, leucine and isoleucine degradation
Organism: Achromobacter xylosoxidans
3 reactions and 7 genes.
The model file names no subsystems; reactions are grouped by the subsystem or pathway that their identifiers have in BiGG, VMH, KEGG or MetaCyc, so a group may be only a fragment of its pathway.

reaction | equation | compartment | EC | gene rule | PMID
MCCC: Methylcrotonoyl-CoA carboxylase | ATP + Bicarbonate + 3-Methylbut-2-enoyl-CoA -> H+ + ADP + Phosphate + 3-Methylglutaconyl-CoA | cytoplasm | 6.4.1.4 | G_AMG44151__46__1 [AMG44151.1] and G_AMG44150__46__1 [AMG44150.1] | -
MGCH: Methylglutaconyl-CoA hydratase | H2O + 3-Methylglutaconyl-CoA <-> Hydroxymethylglutaryl CoA | cytoplasm | 4.2.1.18 | G_AMG47249__46__1 [AMG47249.1] or G_AMG45349__46__1 [AMG45349.1] | -
OIVD1r: 2-oxoisovalerate dehydrogenase (acylating; 4-methyl-2-oxopentaoate) | Nicotinamide adenine dinucleotide + 4-Methyl-2-oxopentanoate + Coenzyme A <-> Nicotinamide adenine dinucleotide - reduced + CO2 + Isovaleryl-CoA | cytoplasm | 1.2.1, 1.2.1.25 | G_AMG47121__46__1 [AMG47121.1] and G_AMG47119__46__1 [AMG47119.1] and G_AMG47122__46__1 [AMG47122.1] and G_AMG47121__46__1 [AMG47121.1] | -

Genes: G_AMG44151__46__1, G_AMG44150__46__1, G_AMG47249__46__1, G_AMG45349__46__1, G_AMG47121__46__1, G_AMG47119__46__1, G_AMG47122__46__1